EMBL GEMs Wigglesworthia glossinidia endosymbiont of Glossina morsitans morsitans Yale colony: Anaplerotic Reactions
Organism: Wigglesworthia glossinidia endosymbiont of Glossina morsitans morsitans Yale colony
4 reactions and 3 genes.
The model file names no subsystems; reactions are grouped by the subsystem or pathway that their identifiers have in BiGG, VMH, KEGG or MetaCyc, so a group may be only a fragment of its pathway.

- Acetyl-CoA + Glyoxylate + H2O → Coenzyme A + H+ + L-Malate in the cytosol. Malate synthase (EC 2.3.3.9), no gene assigned.
- H2O + Diphosphate → H+ + 2 Phosphate in the cytosol. Inorganic diphosphatase (EC 3.6.1.1), encoded by WP_014354056.1 or WP_014354232.1.
- H2O + Inorganic triphosphate → H+ + Phosphate + Diphosphate in the cytosol. Inorganic triphosphatase (EC 3.6.1.25), encoded by WP_014354232.1.
- ATP + Oxaloacetate → ADP + CO2 + Phosphoenolpyruvate in the cytosol. Phosphoenolpyruvate carboxykinase (EC 4.1.1.49), encoded by WP_014353958.1.